Metabolic pathways - Microbulbifer pacificus (part 5 of 8)
KEGG pathway mpaf01100
Organism: Microbulbifer pacificus (Prokaryotes > Bacteria > other Gammaproteobacteria > Microbulbifer)
Derived from the reference map by orthology, which does not show that the pathway is active here.

Isoleucine biosynthesis, pyruvate => 2-oxobutanoate (module M00535, partly present)
2. (R)-2-Methylmalate <=> 2-Methylmaleate. (R)-2-Methylmalate <=> 2-Methylmaleate + H2O (R03896, EC 4.2.1.35). Catalysed by 3-isopropylmalate/(R)-2-methylmalate dehydratase large subunit: R5R33_01880, leuC; 3-isopropylmalate/(R)-2-methylmalate dehydratase small subunit: leuD.
3. 2-Methylmaleate <=> D-erythro-3-Methylmalate. 2-Methylmaleate + H2O <=> D-erythro-3-Methylmalate (R03898, EC 4.2.1.35). Catalysed by 3-isopropylmalate/(R)-2-methylmalate dehydratase large subunit: R5R33_01880, leuC; 3-isopropylmalate/(R)-2-methylmalate dehydratase small subunit: leuD.
4. D-erythro-3-Methylmalate <=> 2-Oxobutanoate. 2-Oxobutanoate + CO2 + NADH + H+ <=> D-erythro-3-Methylmalate + NAD+ (R00994, EC 1.1.1.85). Catalysed by 3-isopropylmalate dehydrogenase: leuB.

Thiamine salvage pathway, HMP/HET => TMP (module M00899, partly present)
1. 5-(2-Hydroxyethyl)-4-methylthiazole <=> 4-Methyl-5-(2-phosphooxyethyl)thiazole. Reaction R04448. No gene is listed for this step.
2. New starting compound: 4-Amino-5-hydroxymethyl-2-methylpyrimidine <=> 4-Amino-2-methyl-5-(phosphooxymethyl)pyrimidine. ATP + 4-Amino-5-hydroxymethyl-2-methylpyrimidine <=> ADP + 4-Amino-2-methyl-5-(phosphooxymethyl)pyrimidine (R03471, EC 2.7.1.49). Catalysed by hydroxymethylpyrimidine/phosphomethylpyrimidine kinase: R5R33_07295; hydroxymethylpyrimidine kinase / phosphomethylpyrimidine kinase / thiamine-phosphate diphosphorylase: thiE.
3. 4-Amino-2-methyl-5-(phosphooxymethyl)pyrimidine <=> 4-Amino-5-hydroxymethyl-2-methylpyrimidine diphosphate. Reaction R04509 (R5R33_07295, thiE), as in step 7 of module M00895.
4. 4-Amino-5-hydroxymethyl-2-methylpyrimidine diphosphate + 4-Methyl-5-(2-phosphooxyethyl)thiazole <=> Thiamin monophosphate. 4-Amino-5-hydroxymethyl-2-methylpyrimidine diphosphate + 4-Methyl-5-(2-phosphooxyethyl)thiazole <=> Diphosphate + Thiamin monophosphate (R03223, EC 2.5.1.3). Catalysed by hydroxymethylpyrimidine kinase / phosphomethylpyrimidine kinase / thiamine-phosphate diphosphorylase: thiE.

C10-C20 isoprenoid biosynthesis, bacteria (module M00364, partly present)
1. Dimethylallyl diphosphate + Isopentenyl diphosphate <=> Geranyl diphosphate. Dimethylallyl diphosphate + Isopentenyl diphosphate <=> Diphosphate + Geranyl diphosphate (R01658, EC 2.5.1.1). Catalysed by farnesyl diphosphate synthase: R5R33_12520.
2. Geranyl diphosphate + Isopentenyl diphosphate <=> trans,trans-Farnesyl diphosphate. Geranyl diphosphate + Isopentenyl diphosphate <=> Diphosphate + trans,trans-Farnesyl diphosphate (R02003, EC 2.5.1.10). Catalysed by farnesyl diphosphate synthase: R5R33_12520.
3. trans,trans-Farnesyl diphosphate + Isopentenyl diphosphate <=> Geranylgeranyl diphosphate. Reaction R02061. No gene is listed for this step.

Methionine degradation (module M00035, partly present)
1. L-Methionine <=> S-Adenosyl-L-methionine. Orthophosphate + Diphosphate + S-Adenosyl-L-methionine <=> ATP + L-Methionine + H2O (R00177, EC 2.5.1.6). Catalysed by S-adenosylmethionine synthetase: metK (R5R33_01600), metK (R5R33_11380).
2. S-Adenosyl-L-methionine <=> S-Adenosyl-L-homocysteine. Reaction R04858. No gene is listed for this step.
3. S-Adenosyl-L-homocysteine <=> L-Homocysteine. S-Adenosyl-L-homocysteine + H2O <=> Adenosine + L-Homocysteine (R00192, EC 3.13.2.1). Catalysed by adenosylhomocysteinase: ahcY (R5R33_01595), ahcY (R5R33_11375).
4. L-Serine + L-Homocysteine <=> L-Cystathionine. Reaction R01290. No gene is listed for this step.

Tyrosine biosynthesis, chorismate => arogenate => tyrosine (module M00040, partly present)
1. Chorismate <=> Prephenate (R01715, EC 5.4.99.5). Catalysed by chorismate mutase / prephenate dehydratase: pheA (R5R33_02315).
2. Prephenate <=> L-Arogenate. Reaction R01731. No gene is listed for this step.
3. L-Arogenate <=> L-Tyrosine. L-Arogenate + NAD+ <=> L-Tyrosine + CO2 + NADH + H+ (R00732, EC 1.3.1.43). Catalysed by cyclohexadieny/prephenate dehydrogenase / 3-phosphoshikimate 1-carboxyvinyltransferase: R5R33_02310.

Polyamine biosynthesis, arginine => agmatine => putrescine => spermidine (module M00133, partly present)
1. L-Arginine <=> Agmatine. L-Arginine <=> Agmatine + CO2 (R00566, EC 4.1.1.19). Catalysed by arginine decarboxylase: R5R33_03720, R5R33_16150; arginine decarboxylase: speA (R5R33_11070), R5R33_14710.
2. Agmatine <=> Putrescine. Agmatine + H2O <=> Putrescine + Urea (R01157, EC 3.5.3.11). Catalysed by agmatinase: speB (R5R33_11055), speB (R5R33_17615).
3. New starting compound: S-Adenosyl-L-methionine <=> S-Adenosylmethioninamine. Reaction R00178. No gene is listed for this step.
4. S-Adenosylmethioninamine + Putrescine <=> Spermidine. Reaction R01920. No gene is listed for this step.

GABA biosynthesis, eukaryotes, putrescine => GABA (module M00135, partly present)
1. Putrescine <=> N-Acetylputrescine. Reaction R01156. No gene is listed for this step.
2. N-Acetylputrescine <=> N4-Acetylaminobutanal. N-Acetylputrescine + H2O + Oxygen <=> N4-Acetylaminobutanal + Ammonia + Hydrogen peroxide (R04025, EC 1.4.3.4). Catalysed by monoamine oxidase: R5R33_03315, R5R33_12435.
3. N4-Acetylaminobutanal <=> 4-Acetamidobutanoate. N4-Acetylaminobutanal + NAD+ + H2O <=> 4-Acetamidobutanoate + NADH + H+ (R05050, EC 1.2.1.3). Catalysed by aldehyde dehydrogenase (NAD+): R5R33_03785.
4. 4-Acetamidobutanoate <=> 4-Aminobutanoate. Reaction R01987. No gene is listed for this step.

Acylglycerol degradation (module M00098, partly present)
1. Triacylglycerol <=> 1,2-Diacyl-sn-glycerol. Triacylglycerol + H2O <=> 1,2-Diacyl-sn-glycerol + Fatty acid (R02250, EC 3.1.1.3). Catalysed by triacylglycerol lipase: R5R33_04955.
2. 1,2-Diacyl-sn-glycerol <=> 1-Acylglycerol. 1,2-Diacyl-sn-glycerol + H2O <=> 1-Acylglycerol + Fatty acid (R02687, EC 3.1.1.3). Catalysed by triacylglycerol lipase: R5R33_04955.
3. 1-Acylglycerol <=> Glycerol. Reaction R01351. No gene is listed for this step.

Assimilatory nitrate reduction, nitrate => ammonia (module M00531, partly present)
1. Nitrate <=> Nitrite. Nitrite + Acceptor + H2O <=> Nitrate + Reduced acceptor (R00798, EC 1.7.99.-). Catalysed by assimilatory nitrate reductase catalytic subunit: R5R33_13160.
2. Nitrite <=> Ammonia. Ammonia + 3 NAD+ + 2 H2O <=> Nitrite + 3 NADH + 3 H+ (R00787, EC 1.7.1.15). Catalysed by nitrite reductase (NADH) large subunit: nirB (R5R33_13170); nitrite reductase (NADH) small subunit: nirD (R5R33_13165).

Guanine ribonucleotide degradation, GMP => Urate (module M00959, partly present)
1. GMP <=> Guanosine. GMP + H2O <=> Guanosine + Orthophosphate (R01227, EC 3.1.3.5, 3.1.3.-). Catalysed by 5'-nucleotidase: R5R33_00680; GMP/IMP 5'-nucleotidase: yrfG.
2. Guanosine <=> Guanine. Guanosine + Orthophosphate <=> Guanine + alpha-D-Ribose 1-phosphate (R02147, EC 2.4.2.1). Catalysed by purine-nucleoside/S-methyl-5'-thioadenosine phosphorylase / adenosine deaminase: pgeF.
3. Guanine <=> Xanthine. Reaction R01676. No gene is listed for this step.
4. Xanthine <=> Urate. Reaction R02103 or R02107. No gene is listed for this step.

GDP-DDmanHep biosynthesis, sedoheptulose-7P => GDP-DDmanHep (module M01028, partly present)
1. Sedoheptulose 7-phosphate <=> D-glycero-alpha-D-manno-Heptose 7-phosphate (R09769, EC 5.3.1.28). Catalysed by D-sedoheptulose 7-phosphate isomerase: R5R33_04790.
2. D-glycero-alpha-D-manno-Heptose 7-phosphate <=> D-glycero-alpha-D-manno-Heptose 1,7-bisphosphate. Reaction R09770. No gene is listed for this step.
3. D-glycero-alpha-D-manno-Heptose 1,7-bisphosphate <=> D-glycero-alpha-D-manno-Heptose 1-phosphate. D-glycero-alpha-D-manno-Heptose 1,7-bisphosphate + H2O <=> D-glycero-alpha-D-manno-Heptose 1-phosphate + Orthophosphate (R09771, EC 3.1.3.83). Catalysed by D-glycero-D-manno-heptose 1,7-bisphosphate phosphatase: gmhB (R5R33_09440).
4. D-glycero-alpha-D-manno-Heptose 1-phosphate <=> GDP-D-glycero-alpha-D-manno-heptose. Reaction R09772. No gene is listed for this step.

Dimethylsulfoniopropionate (DMSP) degradation, demethylation pathway, DMSP => methanethiol (module M00990, partly present)
1. S,S-Dimethyl-beta-propiothetin <=> 3-(Methylthio)propanoate. Reaction R10333. No gene is listed for this step.
2. 3-(Methylthio)propanoate <=> 3-(Methylthio)propanoyl-CoA. ATP + 3-(Methylthio)propanoate + CoA <=> AMP + Diphosphate + 3-(Methylthio)propanoyl-CoA (R10820, EC 6.2.1.44). Catalysed by 3-(methylthio)propionyl---CoA ligase: R5R33_07770.
3. 3-(Methylthio)propanoyl-CoA <=> 3-(Methylthio)acryloyl-CoA. 3-(Methylthio)propanoyl-CoA + Acceptor <=> 3-(Methylthio)acryloyl-CoA + Reduced acceptor (R11130, EC 1.3.99.41). Catalysed by 3-(methylsulfanyl)propanoyl-CoA dehydrogenase: R5R33_08195, R5R33_16565.
4. 3-(Methylthio)acryloyl-CoA <=> Methanethiol + Acetaldehyde. Reaction R10936. No gene is listed for this step.

Further reactions
* 3-Hydroxypropionyl-CoA <=> Propenoyl-CoA. 3-Hydroxypropionyl-CoA <=> Propenoyl-CoA + H2O (R03045, EC 4.2.1.17). Catalysed by 3-hydroxyacyl-CoA dehydrogenase / enoyl-CoA hydratase / 3-hydroxybutyryl-CoA epimerase: R5R33_16335; 3-hydroxyacyl-CoA dehydrogenase / enoyl-CoA hydratase / 3-hydroxybutyryl-CoA epimerase / enoyl-CoA isomerase: fadB.
* Propenoyl-CoA <=> Propanoyl-CoA. Propanoyl-CoA + NADP+ <=> Propenoyl-CoA + NADPH + H+ (R00919, EC 1.3.1.-). Catalysed by acrylyl-CoA reductase (NADPH): R5R33_16835.
* (S)-Methylmalonyl-CoA <=> (R)-Methylmalonyl-CoA. (R)-Methylmalonyl-CoA <=> (S)-Methylmalonyl-CoA (R02765, EC 5.1.99.1). Catalysed by methylmalonyl-CoA/ethylmalonyl-CoA epimerase: R5R33_07820.
* (3S)-Citramalyl-CoA <=> Acetyl-CoA + Pyruvate (R00237, EC 4.1.3.25). Catalysed by (S)-citramalyl-CoA lyase: R5R33_01635.
* 2-Hydroxymuconate <=> gamma-Oxalocrotonate (R03966, EC 5.3.2.6). Catalysed by 4-oxalocrotonate tautomerase: R5R33_00965.
* 2-Hydroxy-5-methyl-cis,cis-muconate <=> 2-Oxo-5-methyl-cis-muconate (R05389, EC 5.3.2.6). Catalysed by 4-oxalocrotonate tautomerase: R5R33_00965.
* 3-Oxo-OPC8-CoA <=> OPC6-CoA. OPC6-CoA + Acetyl-CoA <=> CoA + 3-Oxo-OPC8-CoA (R07891, EC 2.3.1.16). Catalysed by acetyl-CoA acyltransferase: fadA, R5R33_17560.
* 3-Oxo-OPC6-CoA <=> OPC4-CoA. OPC4-CoA + Acetyl-CoA <=> CoA + 3-Oxo-OPC6-CoA (R07895, EC 2.3.1.16). Catalysed by acetyl-CoA acyltransferase: fadA, R5R33_17560.
* 3-Oxo-OPC4-CoA <=> (+)-7-Isojasmonic acid CoA. (+)-7-Isojasmonic acid CoA + Acetyl-CoA <=> CoA + 3-Oxo-OPC4-CoA (R07899, EC 2.3.1.16). Catalysed by acetyl-CoA acyltransferase: fadA, R5R33_17560.
* (2S)-Ethylmalonyl-CoA <=> (2R)-Ethylmalonyl-CoA (R09979, EC 5.1.99.1). Catalysed by methylmalonyl-CoA/ethylmalonyl-CoA epimerase: R5R33_07820.
* 2-Oxoglutarate <=> L-Glutamate. L-Glutamate + NADP+ + H2O <=> 2-Oxoglutarate + Ammonia + NADPH + H+ (R00248, EC 1.4.1.13). Catalysed by glutamate synthase (NADPH) large chain: gltB (R5R33_08430); glutamate synthase (NADPH) small chain: R5R33_08425.
* D-Erythrose 4-phosphate + Glycerone phosphate <=> Sedoheptulose 1,7-bisphosphate. Sedoheptulose 1,7-bisphosphate <=> Glycerone phosphate + D-Erythrose 4-phosphate (R01829, EC 4.1.2.13). Catalysed by fructose-bisphosphate aldolase, class II: fba.
* 5'-Methylthioadenosine <=> S-Methyl-5-thio-D-ribose 1-phosphate. 5'-Methylthioadenosine + Orthophosphate <=> Adenine + S-Methyl-5-thio-D-ribose 1-phosphate (R01402, EC 2.4.2.28). Catalysed by purine-nucleoside/S-methyl-5'-thioadenosine phosphorylase / adenosine deaminase: pgeF.
* trans-Anhydromevalonate 5-phosphate <=> Isopentenyl phosphate. trans-Anhydromevalonate 5-phosphate <=> Isopentenyl phosphate + CO2 (R12895, EC 4.1.1.126). Catalysed by flavin prenyltransferase: R5R33_04970.
* 5-Oxopentanoate <=> Glutarate. 5-Oxopentanoate + NAD+ + H2O <=> Glutarate + NADH + H+ (R02401, EC 1.2.1.20). Catalysed by succinate-semialdehyde dehydrogenase / glutarate-semialdehyde dehydrogenase: R5R33_04530, R5R33_07870, R5R33_08100.
* Glutarate <=> Glutaryl-CoA. Glutarate + Succinyl-CoA <=> Glutaryl-CoA + Succinate (R13035, EC 2.8.3.-). Catalysed by glutaryl-CoA transferase: R5R33_01110, R5R33_01730.
* Glutaryl-CoA <=> Crotonoyl-CoA. Glutaryl-CoA + Electron-transferring flavoprotein <=> Crotonoyl-CoA + Reduced electron-transferring flavoprotein + CO2 (R02488, EC 1.3.8.6). Catalysed by glutaryl-CoA dehydrogenase: R5R33_01160.
* 1,4-Dihydroxy-2-naphthoyl-CoA <=> 1,4-Dihydroxy-2-naphthoate. 1,4-Dihydroxy-2-naphthoyl-CoA + H2O <=> 1,4-Dihydroxy-2-naphthoate + CoA (R07262, EC 3.1.2.28). Catalysed by 1,4-dihydroxy-2-naphthoyl-CoA hydrolase: R5R33_06800.
* L-Lysine <=> D-Lysine (R00460, EC 5.1.1.10). Catalysed by amino-acid racemase: R5R33_08935.
* (R)-2-Hydroxyglutarate <=> 2-Oxoglutarate (R13036, EC 1.1.-.-). Catalysed by (R)-2-hydroxyglutarate dehydrogenase: R5R33_05485.
* 2-Phosphoglycolate <=> Glycolate. 2-Phosphoglycolate + H2O <=> Glycolate + Orthophosphate (R01334, EC 3.1.3.18). Catalysed by phosphoglycolate phosphatase: R5R33_00820, R5R33_02520.
* Demethylmenaquinol <=> Menaquinol. Demethylmenaquinol + S-Adenosyl-L-methionine <=> Menaquinol + S-Adenosyl-L-homocysteine (R09736, EC 2.1.1.163). Catalysed by demethylmenaquinone methyltransferase / 2-methoxy-6-polyprenyl-1,4-benzoquinol methylase: ubiE.
* Cob(II)yrinate a,c diamide <=> Adenosyl cobyrinate a,c diamide. 2 ATP + 2 Cob(II)yrinate a,c diamide + [Reduced NADPH---hemoprotein reductase] <=> 2 Triphosphate + 2 Adenosyl cobyrinate a,c diamide + [Oxidized NADPH---hemoprotein reductase] (R12184, EC 2.5.1.17). Catalysed by cob(I)alamin adenosyltransferase: cobO (R5R33_07100).
* 4-Methylbenzyl alcohol <=> p-Tolualdehyde. 4-Methylbenzyl alcohol + NAD+ <=> p-Tolualdehyde + NADH + H+ (R05282, EC 1.1.1.90). Catalysed by aryl-alcohol dehydrogenase: R5R33_16310.
* 2-Methylbenzyl alcohol <=> 2-Methylbenzaldehyde. 2-Methylbenzyl alcohol + NAD+ <=> 2-Methylbenzaldehyde + NADH + H+ (R05348, EC 1.1.1.90). Catalysed by aryl-alcohol dehydrogenase: R5R33_16310.
* 3-Methylbenzyl alcohol <=> 3-Methylbenzaldehyde. 3-Methylbenzyl alcohol + NAD+ <=> 3-Methylbenzaldehyde + NADH + H+ (R05347, EC 1.1.1.90). Catalysed by aryl-alcohol dehydrogenase: R5R33_16310.
* Phenylacetic acid <=> Phenylacetyl-CoA. ATP + Phenylacetic acid + CoA <=> AMP + Diphosphate + Phenylacetyl-CoA (R02539, EC 6.2.1.30). Catalysed by phenylacetate-CoA ligase: R5R33_01860.
* 2-(1,2-Epoxy-1,2-dihydrophenyl)acetyl-CoA <=> 2-Oxepin-2(3H)-ylideneacetyl-CoA (R09837, EC 5.3.3.18). Catalysed by 2-(1,2-epoxy-1,2-dihydrophenyl)acetyl-CoA isomerase: R5R33_16355.
* 3-Oxo-5,6-dehydrosuberyl-CoA <=> 5-Carboxy-2-pentenoyl-CoA. 3-Oxo-5,6-dehydrosuberyl-CoA + CoA <=> 5-Carboxy-2-pentenoyl-CoA + Acetyl-CoA (R09839, EC 2.3.1.223). Catalysed by 2-(1,2-epoxy-1,2-dihydrophenyl)acetyl-CoA isomerase: R5R33_16355.
* 5-Carboxy-2-pentenoyl-CoA <=> (3S)-3-Hydroxyadipyl-CoA. 5-Carboxy-2-pentenoyl-CoA + H2O <=> (3S)-3-Hydroxyadipyl-CoA (R06942, EC 4.2.1.17). Catalysed by 3-hydroxyacyl-CoA dehydrogenase / enoyl-CoA hydratase / 3-hydroxybutyryl-CoA epimerase: R5R33_16335; 3-hydroxyacyl-CoA dehydrogenase / enoyl-CoA hydratase / 3-hydroxybutyryl-CoA epimerase / enoyl-CoA isomerase: fadB.
* (3S)-3-Hydroxyadipyl-CoA <=> 3-Oxoadipyl-CoA. (3S)-3-Hydroxyadipyl-CoA + NAD+ <=> 3-Oxoadipyl-CoA + NADH + H+ (R06941, EC 1.1.1.157, 1.1.1.35). Catalysed by 3-hydroxybutyryl-CoA dehydrogenase: R5R33_17175; 3-hydroxyacyl-CoA dehydrogenase / enoyl-CoA hydratase / 3-hydroxybutyryl-CoA epimerase: R5R33_16335; 3-hydroxyacyl-CoA dehydrogenase / enoyl-CoA hydratase / 3-hydroxybutyryl-CoA epimerase / enoyl-CoA isomerase: fadB.
* 3-Oxoadipyl-CoA <=> Succinyl-CoA. Succinyl-CoA + Acetyl-CoA <=> CoA + 3-Oxoadipyl-CoA (R00829, EC 2.3.1.16). Catalysed by acetyl-CoA acyltransferase: fadA, R5R33_17560.
* Coproporphyrin III <=> Fe-coproporphyrin III. Fe-coproporphyrin III + 2 H+ <=> Coproporphyrin III + Fe2+ (R11329, EC 4.99.1.9). Catalysed by protoporphyrin/coproporphyrin ferrochelatase: hemH.
* L-Tryptophan <=> L-Formylkynurenine. L-Tryptophan + Oxygen <=> L-Formylkynurenine (R00678, EC 1.13.11.11). Catalysed by tryptophan 2,3-dioxygenase: R5R33_05735.
* Pyruvate <=> L-Alanine. L-Alanine + 2-Oxoglutarate <=> Pyruvate + L-Glutamate (R00258, EC 2.6.1.2). Catalysed by alanine-synthesizing transaminase: R5R33_02860.
* N-Acetyl-L-citrulline <=> L-Citrulline. N-Acetyl-L-citrulline + H2O <=> Acetate + L-Citrulline (R09107, EC 3.5.1.16). Catalysed by acetylornithine deacetylase: argE.
* Anthraniloyl-CoA <=> 2-Methylquinolin-4-ol. Anthraniloyl-CoA + 2 Malonyl-CoA <=> 2-Methylquinolin-4-ol + 3 CO2 + 3 CoA (R12049, EC 2.3.1.-). Catalysed by acyl carrier protein: R5R33_00230, acpP (R5R33_00785).
* Indoleglycerol phosphate <=> Indole. Indoleglycerol phosphate <=> Indole + D-Glyceraldehyde 3-phosphate (R02340, EC 4.2.1.20). Catalysed by tryptophan synthase alpha chain: trpA; tryptophan synthase beta chain: trpB.
* Acetate <=> Acetyl-CoA. ATP + Acetate + CoA <=> AMP + Diphosphate + Acetyl-CoA (R00235, EC 6.2.1.1). Catalysed by acetyl-CoA synthetase: acsA (R5R33_00250), acs (R5R33_11105), acs (R5R33_14535).
* 5,10-Methylenetetrahydrofolate <=> 5-Methyltetrahydrofolate. 5-Methyltetrahydrofolate + NAD+ <=> 5,10-Methylenetetrahydrofolate + NADH + H+ (R07168, EC 1.5.1.54). Catalysed by methylenetetrahydrofolate reductase (NADH): metF (R5R33_11370).
* Thiamin monophosphate <=> Thiamine. Thiamin monophosphate + H2O <=> Thiamine + Orthophosphate (R02135, EC 3.1.3.1, 3.1.3.100). Catalysed by alkaline phosphatase: R5R33_10205, R5R33_11285, R5R33_15355; ribosome biogenesis GTPase / thiamine phosphate phosphatase: rsgA (R5R33_08395), rsgA (R5R33_12505).
* UDP-N-acetyl-alpha-D-glucosamine <=> UDP-2-acetamido-4-dehydro-2,6-dideoxyglucose. UDP-N-acetyl-alpha-D-glucosamine <=> UDP-2-acetamido-4-dehydro-2,6-dideoxyglucose + H2O (R10266, EC 4.2.1.135). Catalysed by UDP-N-acetylglucosamine 4,6-dehydratase: R5R33_17185.
* 2-trans,6-trans-Farnesal <=> Farnesoic acid. 2-trans,6-trans-Farnesal + NAD+ + H2O <=> Farnesoic acid + NADH + H+ (R08146, EC 1.2.1.3). Catalysed by aldehyde dehydrogenase (NAD+): R5R33_03785.
* 3-Ureidopropionate <=> beta-Alanine. 3-Ureidopropionate + H2O <=> beta-Alanine + CO2 + Ammonia (R00905, EC 3.5.1.6). Catalysed by beta-ureidopropionase / N-carbamoyl-L-amino-acid hydrolase: R5R33_09330.
* (R)-3-Ureidoisobutyrate <=> (R)-3-Amino-2-methylpropanoate. (R)-3-Ureidoisobutyrate + H2O <=> (R)-3-Amino-2-methylpropanoate + CO2 + Ammonia (R04666, EC 3.5.1.6). Catalysed by beta-ureidopropionase / N-carbamoyl-L-amino-acid hydrolase: R5R33_09330.
* Maleamate <=> Maleic acid. Maleic acid + Ammonia <=> Maleamate + H2O (R03540, EC 3.5.1.107). Catalysed by maleamate amidohydrolase: R5R33_01665.
* Maleic acid <=> Fumarate (R01087, EC 5.2.1.1). Catalysed by maleate isomerase: R5R33_01735, R5R33_01745.
* L-Threonine <=> 2-Oxobutanoate. L-Threonine <=> 2-Oxobutanoate + Ammonia (R00996, EC 4.3.1.19). Catalysed by threonine dehydratase: R5R33_03155, ilvA (R5R33_11835).
* (Gal)1 (GlcNAc)2 (S)1 <=> (Gal)1 (GlcNAc)1 (S)1. G13074 + H2O <=> G01391 + N-Acetyl-D-glucosamine (R07809, EC 3.2.1.52). Catalysed by hexosaminidase: R5R33_14955.
* (Gal)1 (GlcNAc)2 (S)2 <=> (Gal)1 (GlcNAc)1 (S)1. G13073 + H2O <=> G01391 + N-Acetyl-D-glucosamine 6-sulfate (R07810, EC 3.2.1.52). Catalysed by hexosaminidase: R5R33_14955.
* L-Tryptophan <=> 7-Chloro-L-tryptophan. L-Tryptophan + FADH2 + Cl- + Oxygen + H+ <=> 7-Chloro-L-tryptophan + FAD + 2 H2O (R09570, EC 1.14.19.9). Catalysed by tryptophan 7-halogenase: R5R33_07020, R5R33_07055, R5R33_07065, R5R33_14210.
* Ammonia <=> L-Glutamine. ATP + L-Glutamate + Ammonia <=> ADP + Orthophosphate + L-Glutamine (R00253, EC 6.3.1.2). Catalysed by glutamine synthetase: R5R33_00700, R5R33_02445, R5R33_04985, R5R33_05070, glnA (R5R33_10455).
* (2R)-3-Sulfolactate <=> 3-Sulfopyruvate. (2R)-3-Sulfolactate + NAD+ <=> 3-Sulfopyruvate + NADH + H+ (R07136, EC 1.1.1.37). Catalysed by malate dehydrogenase: R5R33_00740.
* Sedoheptulose 7-phosphate <=> D-glycero-beta-D-manno-Heptose 7-phosphate (R05645, EC 5.3.1.28). Catalysed by D-sedoheptulose 7-phosphate isomerase: R5R33_04790.
* D-glycero-beta-D-manno-Heptose 1,7-bisphosphate <=> D-glycero-beta-D-manno-Heptose 1-phosphate. D-glycero-beta-D-manno-Heptose 1,7-bisphosphate + H2O <=> D-glycero-beta-D-manno-Heptose 1-phosphate + Orthophosphate (R05647, EC 3.1.3.82). Catalysed by D-glycero-D-manno-heptose 1,7-bisphosphate phosphatase: gmhB.
* 3-Oxopropanoate <=> Acetyl-CoA. 3-Oxopropanoate + CoA + NAD+ <=> Acetyl-CoA + CO2 + NADH + H+ (R00705, EC 1.2.1.18, 1.2.1.27). Catalysed by malonate-semialdehyde dehydrogenase (acetylating) / methylmalonate-semialdehyde dehydrogenase: R5R33_11620.
* 3-Oxopropanoate <=> Acetyl-CoA. 3-Oxopropanoate + CoA + NADP+ <=> Acetyl-CoA + CO2 + NADPH + H+ (R00706, EC 1.2.1.18). Catalysed by malonate-semialdehyde dehydrogenase (acetylating) / methylmalonate-semialdehyde dehydrogenase: R5R33_11620.
* O-Phospho-L-homoserine <=> L-Threonine. O-Phospho-L-homoserine + H2O <=> L-Threonine + Orthophosphate (R01466, EC 4.2.3.1). Catalysed by threonine synthase: thrC (R5R33_03430).
* Reduced FMN <=> FMN. Reduced FMN + NAD+ <=> FMN + NADH + H+ (R05705, EC 1.5.1.36). Catalysed by 4-hydroxyphenylacetate 3-hydroxylase, reductase component: R5R33_14660.
* 2-Hydroxy-5-carboxymethylmuconate semialdehyde <=> 5-Carboxymethyl-2-hydroxymuconate. 2-Hydroxy-5-carboxymethylmuconate semialdehyde + NAD+ + H2O <=> 5-Carboxymethyl-2-hydroxymuconate + NADH + H+ (R04418, EC 1.1.1.312). Catalysed by 2-hydroxy-4-carboxymuconate semialdehyde hemiacetal dehydrogenase: R5R33_07710.
* 5-Carboxymethyl-2-hydroxymuconate <=> 5-Carboxy-2-oxohept-3-enedioate (R04379, EC 5.3.3.10). Catalysed by 5-carboxymethyl-2-hydroxymuconate isomerase: R5R33_04125.
* 2-Hydroxycyclohexane-1-carbonyl-CoA <=> 2-Oxocyclohexane-1-carbonyl-CoA. 2-Hydroxycyclohexane-1-carbonyl-CoA + NAD+ <=> 2-Oxocyclohexane-1-carbonyl-CoA + NADH + H+ (R05582, EC 1.1.1.-). Catalysed by 2-hydroxycyclohexanecarboxyl-CoA dehydrogenase: R5R33_01645.
* D-Galacturonate <=> D-Tagaturonate (R01983, EC 5.3.1.12). Catalysed by glucuronate isomerase: uxaC.
* Acetoacetate <=> (R)-3-Hydroxybutanoate. (R)-3-Hydroxybutanoate + NAD+ <=> Acetoacetate + NADH + H+ (R01361, EC 1.1.1.30). Catalysed by 3-hydroxybutyrate dehydrogenase: R5R33_10920.
* 1-Dephospho-KDO2-lipid A <=> 1-PEtN-KDO2-lipid A. Phosphatidylethanolamine + 1-Dephospho-KDO2-lipid A <=> Diacylglycerol + 1-PEtN-KDO2-lipid A (R12202, EC 2.7.8.43). Catalysed by lipid A ethanolaminephosphotransferase: R5R33_01325.
* 4'-Dephosphorylated 1-PEtN-KDO-lipid A <=> H. pylori KDO-lipid A. 4'-Dephosphorylated 1-PEtN-KDO-lipid A + H2O <=> H. pylori KDO-lipid A + (R)-3-(Tetradecanoyloxy)hexadecanoic acid (R12204, EC 3.1.1.-). Catalysed by lipid A 3-O-deacylase: R5R33_07920.
* L-Serine <=> Pyruvate. L-Serine <=> Pyruvate + Ammonia (R00220, EC 4.3.1.17, 4.3.1.19). Catalysed by L-serine dehydratase: R5R33_01225; threonine dehydratase: R5R33_03155, ilvA.
* 3-Aminopropanal <=> beta-Alanine. 3-Aminopropanal + NAD+ + H2O <=> beta-Alanine + NADH + H+ (R00904, EC 1.2.1.3). Catalysed by aldehyde dehydrogenase (NAD+): R5R33_03785.
* 8-Amino-7-(carboxyamino)nonanoate <=> Dethiobiotin. 8-Amino-7-(carboxyamino)nonanoate + ATP <=> Dethiobiotin + ADP + Orthophosphate (R12934, EC 6.3.3.3). Catalysed by dethiobiotin synthetase: bioD.
* L-Histidine <=> Hercynine. L-Histidine + 3 S-Adenosyl-L-methionine + H+ <=> Hercynine + 3 S-Adenosyl-L-homocysteine (R01169, EC 2.1.1.44). Catalysed by L-histidine Nalpha-methyltransferase: egtD (R5R33_00445).
* 1D-myo-Inositol 3-phosphate <=> myo-Inositol. 1D-myo-Inositol 3-phosphate + H2O <=> myo-Inositol + Orthophosphate (R01187, EC 3.1.3.25). Catalysed by myo-inositol-1(or 4)-monophosphatase: R5R33_04625.
* gamma-L-Glutamylputrescine <=> gamma-Glutamyl-gamma-aminobutyraldehyde. gamma-L-Glutamylputrescine + H2O + Oxygen <=> gamma-Glutamyl-gamma-aminobutyraldehyde + Ammonia + Hydrogen peroxide (R07415, EC 1.4.3.-). Catalysed by gamma-glutamylputrescine oxidase: R5R33_00695.
* (S)-Malate <=> Pyruvate + CO2. (S)-Malate + NADP+ <=> Pyruvate + CO2 + NADPH + H+ (R00216, EC 1.1.1.40). Catalysed by malate dehydrogenase (oxaloacetate-decarboxylating)(NADP+): R5R33_10140.
* UDP-alpha-D-galactose <=> UDP-glucose. UDP-glucose <=> UDP-alpha-D-galactose (R00291, EC 5.1.3.2). Catalysed by UDP-glucose 4-epimerase: galE (R5R33_07525), R5R33_16630.
* 2,5-Dioxopentanoate <=> 2-Oxoglutarate. 2,5-Dioxopentanoate + NADP+ + H2O <=> 2-Oxoglutarate + NADPH + H+ (R00264, EC 1.2.1.3). Catalysed by aldehyde dehydrogenase (NAD+): R5R33_03785.
* (S)-1-Pyrroline-5-carboxylate <=> L-Proline. L-Proline + NAD+ <=> (S)-1-Pyrroline-5-carboxylate + NADH + H+ (R01248, EC 1.5.1.2). Catalysed by pyrroline-5-carboxylate reductase: proC.
* Prephenate <=> Phenylpyruvate. Prephenate <=> Phenylpyruvate + H2O + CO2 (R01373, EC 4.2.1.51). Catalysed by chorismate mutase / prephenate dehydratase: pheA.
* Phenylpyruvate <=> L-Phenylalanine. L-Phenylalanine + 2-Oxoglutarate <=> Phenylpyruvate + L-Glutamate (R00694, EC 2.6.1.1, 2.6.1.9). Catalysed by aspartate aminotransferase: R5R33_01450; histidinol-phosphate aminotransferase: R5R33_11440, hisC.
* Prephenate <=> 3-(4-Hydroxyphenyl)pyruvate. Prephenate + NAD+ <=> 3-(4-Hydroxyphenyl)pyruvate + CO2 + NADH + H+ (R01728, EC 1.3.1.12). Catalysed by cyclohexadieny/prephenate dehydrogenase / 3-phosphoshikimate 1-carboxyvinyltransferase: R5R33_02310.
* Benzyl alcohol <=> Benzaldehyde. Benzyl alcohol + NAD+ <=> Benzaldehyde + NADH + H+ (R01763, EC 1.1.1.90). Catalysed by aryl-alcohol dehydrogenase: R5R33_16310.
* Pectin <=> Pectate. Pectin + n H2O <=> n Methanol + Pectate (R02362, EC 3.1.1.11). Catalysed by pectinesterase: R5R33_02770.
* L-Ornithine <=> D-Ornithine (R00672, EC 5.1.1.10). Catalysed by amino-acid racemase: R5R33_08935.
* L-Arogenate <=> L-Phenylalanine. L-Arogenate <=> L-Phenylalanine + H2O + CO2 (R00691, EC 4.2.1.51). Catalysed by chorismate mutase / prephenate dehydratase: pheA.
* Starch <=> D-Glucose 1-phosphate. Starch + Orthophosphate <=> Amylose + D-Glucose 1-phosphate (R02111, EC 2.4.1.1). Catalysed by pullulanase: R5R33_12340.
* D-Glucose 1-phosphate <=> D-Glucose 6-phosphate (R08639, EC 5.4.2.2). Catalysed by phosphomannomutase / phosphoglucomutase: R5R33_10005.
* Hexadecanoic acid <=> Palmitoyl-CoA. ATP + Hexadecanoic acid + CoA <=> AMP + Palmitoyl-CoA + Diphosphate (R01280, EC 6.2.1.3). Catalysed by long-chain-fatty-acid---CoA ligase: R5R33_15690, R5R33_16305, R5R33_16575.
* D-Ribose 5-phosphate <=> 5-Phospho-alpha-D-ribose 1-diphosphate. ATP + D-Ribose 5-phosphate <=> AMP + 5-Phospho-alpha-D-ribose 1-diphosphate (R01049, EC 2.7.6.1). Catalysed by ribose-phosphate pyrophosphokinase: R5R33_04995, R5R33_14255, R5R33_15230.
* Thiosulfate <=> Sulfate. Thiosulfate + 5 H2O + 8 Ferricytochrome c <=> 2 Sulfate + 8 Ferrocytochrome c + 10 H+ (R10151). Catalysed by L-cysteine S-thiosulfotransferase: soxA (R5R33_13475); L-cysteine S-thiosulfotransferase: soxX (R5R33_13480); S-sulfosulfanyl-L-cysteine sulfohydrolase: soxB (R5R33_13485); sulfane dehydrogenase subunit SoxC: soxC (R5R33_13455); sulfur-oxidizing protein SoxY: soxY (R5R33_13465); sulfur-oxidizing protein SoxZ: soxZ (R5R33_13470); S-disulfanyl-L-cysteine oxidoreductase SoxD: R5R33_13460.
* 2-Oxoadipate <=> Glutaryl-CoA. 2-Oxoadipate + CoA + NAD+ <=> Glutaryl-CoA + CO2 + NADH + H+ (R01933, EC 1.2.1.-). Catalysed by dihydrolipoyl dehydrogenase: lpdA; 2-oxoglutarate dehydrogenase E2 component (dihydrolipoamide succinyltransferase): odhB.
* Malonyl-[acyl-carrier protein] + Hexadecanoyl-[acp] <=> 3-Oxostearoyl-[acp]. Hexadecanoyl-[acp] + Malonyl-[acyl-carrier protein] <=> 3-Oxostearoyl-[acp] + Acyl-carrier protein + CO2 (R07762, EC 2.3.1.179, 2.3.1.41). Catalysed by 3-oxoacyl-[acyl-carrier-protein] synthase I: fabB; 3-oxoacyl-[acyl-carrier-protein] synthase II: fabF.
* 3-Oxostearoyl-[acp] <=> (3R)-3-Hydroxyoctadecanoyl-[acyl-carrier protein]. 3-Oxostearoyl-[acp] + NADPH + H+ <=> (3R)-3-Hydroxyoctadecanoyl-[acyl-carrier protein] + NADP+ (R07763, EC 1.1.1.100). Catalysed by 3-oxoacyl-[acyl-carrier protein] reductase: fabG, R5R33_03130.
* (3R)-3-Hydroxyoctadecanoyl-[acyl-carrier protein] <=> (2E)-Octadecenoyl-[acp]. (3R)-3-Hydroxyoctadecanoyl-[acyl-carrier protein] <=> (2E)-Octadecenoyl-[acp] + H2O (R07764, EC 2.3.1.-, 4.2.1.-). Catalysed by 3-hydroxyacyl-[acyl-carrier-protein] dehydratase: fabZ.
* Retinol <=> Retinal. Retinol + NAD+ <=> Retinal + NADH + H+ (R02124, EC 1.1.1.1). Catalysed by alcohol dehydrogenase: R5R33_08975; S-(hydroxymethyl)glutathione dehydrogenase / alcohol dehydrogenase: R5R33_12685.
* CoA <=> Acyl-carrier protein. CoA + Apo-[acyl-carrier protein] <=> Adenosine 3',5'-bisphosphate + Acyl-carrier protein (R01625, EC 2.7.8.7, 2.7.8.-). Catalysed by enterobactin synthetase component D / holo-[acyl-carrier protein] synthase: R5R33_11245; 4'-phosphopantetheinyl transferase: R5R33_07135.
* Acyl-carrier protein <=> Pantetheine 4'-phosphate. Acyl-carrier protein + H2O <=> Pantetheine 4'-phosphate + Apo-[acyl-carrier protein] (R01623, EC 3.1.4.14). Catalysed by acyl carrier protein phosphodiesterase: R5R33_10125.
* Pantetheine 4'-phosphate <=> Dephospho-CoA. Dephospho-CoA + H2O <=> Pantetheine 4'-phosphate + AMP (R03036, EC 3.6.1.9). Catalysed by nucleoside triphosphate diphosphatase: mazG (R5R33_02595).
